Nmb_iTM560 (Fxe/biomodels): Pentose phosphate pathway
Organism: an organism or community that the file does not name
10 reactions and 9 genes.
The model file names no subsystems; reactions are grouped by the subsystem or pathway that their identifiers have in BiGG, VMH, KEGG or MetaCyc, so a group may be only a fragment of its pathway.

- D-Glucose 6-phosphate + Nicotinamide adenine dinucleotide phosphate <-> 6-phospho-D-glucono-1,5-lactone + H+ + Nicotinamide adenine dinucleotide phosphate - reduced in the cytosol. Glucose 6-phosphate dehydrogenase (EC 1.1.1.363, 1.1.1.49), encoded by NMB1392.
- 6-phospho-D-glucono-1,5-lactone + H2O -> 6-Phospho-D-gluconate + H+ in the cytosol. 6-phosphogluconolactonase (EC 3.1.1.31), encoded by NMB1391.
- 6-Phospho-D-gluconate -> 2-Dehydro-3-deoxy-D-gluconate 6-phosphate + H2O in the cytosol. 6-phosphogluconate dehydratase (EC 4.2.1.12), encoded by NMB1393.
- 2-Dehydro-3-deoxy-D-gluconate 6-phosphate -> Glyceraldehyde 3-phosphate + Pyruvate in the cytosol. 2-dehydro-3-deoxy-phosphogluconate aldolase (EC 4.1.2.14, 4.1.2.55), encoded by NMB1394.
- Glyceraldehyde 3-phosphate + Sedoheptulose 7-phosphate <-> D-Erythrose 4-phosphate + D-Fructose 6-phosphate in the cytosol. Transaldolase (EC 2.2.1.2), encoded by NMB0351.
- D-Erythrose 4-phosphate + D-Xylulose 5-phosphate <-> D-Fructose 6-phosphate + Glyceraldehyde 3-phosphate in the cytosol. Transketolase (EC 2.2.1.1), encoded by NMB1457.
- Alpha-D-Ribose 5-phosphate + D-Xylulose 5-phosphate <-> Glyceraldehyde 3-phosphate + Sedoheptulose 7-phosphate in the cytosol. Transketolase (EC 2.2.1.1), encoded by NMB1457.
- 6-Phospho-D-gluconate + Nicotinamide adenine dinucleotide phosphate -> CO2 + Nicotinamide adenine dinucleotide phosphate - reduced + D-Ribulose 5-phosphate in the cytosol. Phosphogluconate dehydrogenase (EC 1.1.1.351, 1.1.1.44), encoded by NMB0015.
- D-Ribulose 5-phosphate <-> D-Xylulose 5-phosphate in the cytosol. Ribulose 5-phosphate 3-epimerase (EC 5.1.3.1), encoded by NMB1244.
- Alpha-D-Ribose 5-phosphate <-> D-Ribulose 5-phosphate in the cytosol. Ribose-5-phosphate isomerase (EC 5.3.1.6), encoded by NMB1511.

Genes: NMB1394, NMB1393, NMB1392, NMB0015, NMB1391, NMB1244, NMB1511, NMB0351, NMB1457